Organism: Homo sapiens
Category: Metabolite Pathway / Metabolic

Summary
A triglyceride (TG, triacylglycerol, TAG, or triacylglyceride) is an ester derived from glycerol and three fatty acids. Triglycerides are the main constituents of body fat in humans and other animals, as well as vegetable fat. They are also present in the blood to enable the bidirectional transference of adipose fat and blood glucose from the liver, and are a major component of human skin oils. (Wikipedia) De novo biosynthesis of triglycerides is also known as the phosphatidic acid pathway, and it is mainly associated with the liver and adipose tissue. All membrane-localized enzymes are coloured dark green in the image. First, dihydroxyacetone phosphate (or glycerone phosphate) from glycolysis is used by the cytosolic enzyme glycerol-3-phosphate dehydrogenase [NAD(+)] to synthesize sn-glycerol 3-phosphate. Second, the mitochondrial outer membrane enzyme glycerol-3-phosphate acyltransferase esterifies an acyl-group to the sn-1 position of sn-glycerol 3-phosphate to form 1-acyl-sn-glycerol 3-phosphate (lysophosphatidic acid or LPA). The next three steps are localized to the endoplasmic reticulum membrane. The enzyme 1-acyl-sn-glycerol-3-phosphate acyltransferase converts LPA into phosphatidic acid (1,2-diacyl-sn-glycerol 3-phosphate) by esterifying an acyl-group to the sn-2 position of the glycerol backbone. Next, magnesium-dependent phosphatidate phosphatase catalyzes the conversion of phosphatidic acid into diacylglycerol. Last, the enzyme diacylglycerol O-acyltransferase synthesizes triacylglycerol from diacylglycerol and a fatty acyl-CoA.

Reactions and transport
1. NADH + Dihydroxyacetone phosphate + Hydrogen Ion => NAD + Glycerol 3-phosphate; catalyst: Glycerol-3-phosphate dehydrogenase [NAD(+)], cytoplasmic (GPD1)
2. Anteisopentacosanoyl-CoA + Glycerol 3-phosphate => Coenzyme A + LPA(a-25:0/0:0); catalyst: Glycerol-3-phosphate acyltransferase 1, mitochondrial (GPAM)
3. LPA(a-25:0/0:0) + Isononadecanoyl-CoA => Coenzyme A + PA(a-25:0/i-19:0); catalyst: 1-acyl-sn-glycerol-3-phosphate acyltransferase alpha (AGPAT1)
4. Water + PA(a-25:0/i-19:0) => DG(a-25:0/i-19:0/0:0) + Phosphate; catalyst: Phosphatidate phosphatase LPIN1 (LPIN1)
5. Docosanoyl-CoA + DG(a-25:0/i-19:0/0:0) => Coenzyme A + TG(a-25:0/i-19:0/22:0); catalyst: Diacylglycerol O-acyltransferase 1 (DGAT1)

Linked pathways
Glycolysis via Dihydroxyacetone phosphate

Proteins
Glycerol-3-phosphate acyltransferase 1, mitochondrial (GPAM, Q9HCL2); Glycerol-3-phosphate dehydrogenase [NAD(+)], cytoplasmic (GPD1, P21695); 1-acyl-sn-glycerol-3-phosphate acyltransferase alpha (AGPAT1, Q99943); Diacylglycerol O-acyltransferase 1 (DGAT1, O75907); Phosphatidate phosphatase LPIN1 (LPIN1, Q14693)

Metabolites
Anteisopentacosanoyl-CoA; Coenzyme A; DG(a-25:0/i-19:0/0:0); Dihydroxyacetone phosphate; Docosanoyl-CoA; Glycerol 3-phosphate; Hydrogen Ion; Isononadecanoyl-CoA; LPA(a-25:0/0:0); NAD; NADH; PA(a-25:0/i-19:0); Phosphate; TG(a-25:0/i-19:0/22:0); Water

References
PMID 18238778, PMID 21873652, PMID 16214399, PMID 8944226, PMID 24549054, PMID 7772607, PMID 14702039, PMID 17974005

Pathway: De Novo Triacylglycerol Biosynthesis TG(a-25:0/i-19:0/22:0) (SMP0039472, PW040376)